Butanoate metabolism in Yersinia pestis A1122
Subsystem of Path2Models BMID000000140738, a genome-scale metabolic model of Yersinia pestis A1122. It holds 17 reactions and 29 genes.
The model assigns no subsystems; reactions are grouped by the KEGG pathway of their KEGG reaction, so a group may be only a fragment of its pathway. Arrows are two-way because the pipeline did not curate directions.

1. Butanoyl-CoA:oxygen 2-oxidoreductase (MNXR54960_i), EC 1.3.3.6, 1.3.8.1, 1.3.8.7, 1.3.99.-, 1.3.99.2, 1.3.99.3
   H(+) + crotonoyl-CoA(4-) + FADH2 <=> H(+) + butanoyl-CoA + FAD  (intracellular)
   Genes: A1122_09765

2. butanal:NAD+ oxidoreductase (CoA-acylating) (MNXR5687_i), EC 1.2.1.10, 1.2.1.57
   H(+) + NADH(2-) + butanoyl-CoA <=> butanal + CoA + NAD(+)  (intracellular)
   Genes: A1122_15255

3. (S)-3-Hydroxybutanoyl-CoA:NAD+ oxidoreductase (MNXR2899_i), EC 1.1.1.157, 1.1.1.211, 1.1.1.35
   H(+) + NADH(2-) + acetoacetyl-CoA(4-) <=> (S)-3-hydroxybutanoyl-CoA(4-) + NAD(+)  (intracellular)
   Genes: A1122_07015 or A1122_12310

4. (S)-3-Hydroxybutanoyl-CoA hydro-lyase (MNXR1863_i), EC 4.2.1.-, 4.2.1.116, 4.2.1.17, 4.2.1.55
   H2O + crotonoyl-CoA(4-) <=> (S)-3-hydroxybutanoyl-CoA(4-)  (intracellular)
   Genes: A1122_07015 or A1122_12310

5. (S)-3-Hydroxybutanoyl-CoA 3-epimerase (MNXR6494_i), EC 5.1.2.3
   (R)-3-hydroxybutanoyl-CoA(4-) <=> (S)-3-hydroxybutanoyl-CoA(4-)  (intracellular)
   Genes: A1122_07015 or A1122_12310

6. (S)-3-Hydroxybutanoyl-CoA:NADP+ oxidoreductase (MNXR5688_i), EC 1.1.1.157, 1.1.1.35
   H(+) + acetoacetyl-CoA(4-) + NADPH <=> (S)-3-hydroxybutanoyl-CoA(4-) + NADP(+)  (intracellular)
   Genes: A1122_07015 or A1122_12310

7. Succinate-semialdehyde:NADP+ oxidoreductase (MNXR4910_i), EC 1.2.1.16, 1.2.1.79
   2 H(+) + succinate(2-) + NADPH <=> 4-oxobutanoate + H2O + NADP(+)  (intracellular)
   Genes: A1122_07865 or A1122_20345

8. Succinate-semialdehyde:NAD+ oxidoreductase (MNXR4909_i), EC 1.2.1.16, 1.2.1.24
   2 H(+) + NADH(2-) + succinate(2-) <=> 4-oxobutanoate + H2O + NAD(+)  (intracellular)
   Genes: A1122_07865 or A1122_20345

9. (R)-Malate:NAD+ oxidoreductase (decarboxylating) (MNXR3382_i), EC 1.1.1.83
   (R)-malate(2-) + NAD(+) <=> NADH(2-) + CO(2) + pyruvate  (intracellular)
   Genes: A1122_13655

10. pyruvate:pyruvate acetaldehydetransferase (decarboxylating) (MNXR392_i), EC 2.2.1.6, 4.1.3.18
   H(+) + 2 pyruvate <=> CO(2) + 2-acetyllactate  (intracellular)
   Genes: A1122_02375 or A1122_02380 or A1122_06310 or A1122_06315 or A1122_14670 or A1122_14675

11. pyruvate:ferredoxin 2-oxidoreductase (CoA-acetylating) (MNXR56605_i), EC 1.2.7.-, 1.2.7.1
   H(+) + CO(2) + reduced ferredoxin + acetyl-CoA(4-) <=> CoA + oxidized ferredoxin + pyruvate  (intracellular)
   Genes: A1122_06225 or A1122_08805 or A1122_08810 or A1122_08815 or A1122_19040 or A1122_14475

12. Acetyl-CoA:formate C-acetyltransferase (MNXR4175_i), EC 1.97.1.4, 2.3.1.54
   CoA + pyruvate <=> acetyl-CoA(4-) + formate  (intracellular)
   Genes: A1122_19040 or A1122_06225 or A1122_08805 or A1122_08810 or A1122_08815

13. acetyl-CoA:acetoacetyl-CoA C-acetyltransferase (thioester-hydrolysing, carboxymethyl-forming) (MNXR2982_i), EC 2.3.3.10, 4.1.3.5
   H(+) + CoA + (3S)-3-hydroxy-3-methylglutaryl-CoA(5-) <=> acetoacetyl-CoA(4-) + H2O + acetyl-CoA(4-)  (intracellular)
   Genes: A1122_18635

14. 4-aminobutyrate transaminase (pyruvate dependent) (MNXR22781_i), EC 2.6.1.-, 2.6.1.96
   4-oxobutanoate + L-alanine zwitterion <=> 4-aminobutanoate + pyruvate  (intracellular)
   Genes: A1122_11505

15. 4-aminobutanoate:2-oxoglutarate aminotransferase (MNXR30569_i), EC 2.6.1.19
   4-oxobutanoate + L-glutamate <=> 4-aminobutanoate + 2-oxoglutarate  (intracellular)
   Genes: A1122_11505

16. Butanoyl-CoA:(acceptor) 2,3-oxidoreductase (MNXR410_i), EC 1.3.1.44, 1.3.8.1, 1.3.99.2
   H(+) + NADH(2-) + crotonoyl-CoA(4-) <=> butanoyl-CoA + NAD(+)  (intracellular)
   Genes: A1122_09765

17. Succinate:ubiquinone oxidoreductase (MNXR35686_i), EC 1.3.5.1
   succinate(2-) + Ubiquinone <=> Ubiquinol + fumarate(2-)  (intracellular)
   Genes: A1122_03330 or A1122_03335 or A1122_03340 or A1122_03345 or A1122_19400 or A1122_19405 or A1122_19410 or A1122_19415